Beta-alanine metabolism in Mycobacterium avium subsp paratuberculosis MAP4
Subsystem of AGORA2 Mycobacterium avium subsp paratuberculosis MAP4, a genome-scale metabolic model of Mycobacterium avium subsp paratuberculosis MAP4, version 2.01. It holds 9 reactions and 40 genes.
Reactions are grouped by the subsystem they have in other AGORA2 strains.

1. 3-Hydroxyisobutyryl-Coenzyme A Hydrolase, EC 3.1.2.4
   3-hydroxypropanoyl-CoA(4-) + Water → 3-hydroxypropionate + Coenzyme A + proton  (cytoplasm)
   Genes: WP_010949065.1 or MAP4_RS14110

2. Aminobutyraldehyde Dehydrogenase, EC 1.2.1.-, 1.2.1.19, 1.2.1.3
   4-Aminobutanal + Water + Nicotinamide adenine dinucleotide → 4-Aminobutanoate + 2 proton + Nicotinamide adenine dinucleotide - reduced  (cytoplasm)
   Genes: WP_010948959.1 or WP_003875763.1 or WP_015632651.1 or MAP4_RS08195 or MAP4_RS08730 or MAP4_RS00530 or WP_003875492.1 or WP_016705823.1 or WP_003875122.1 or WP_003874259.1 or MAP4_RS00990 or WP_015632559.1 or WP_040963275.1 or MAP4_RS10875 or WP_003873756.1 or MAP4_RS15450 or MAP4_RS05090 or WP_015632618.1 or MAP4_RS16255 or MAP4_RS20280 or MAP4_RS07400 or WP_003875944.1 or WP_003875945.1 or MAP4_RS01255 or WP_003874510.1 or MAP4_RS08190 or MAP4_RS17750 or WP_003877006.1

3. 4-Aminobutyraldehyde:nad[c]+ oxidoreductase, EC 1.2.1.3
   4-Aminobutanal + Water + Nicotinamide adenine dinucleotide phosphate ⇌ 4-Aminobutanoate + 2 proton + Nicotinamide adenine dinucleotide phosphate - reduced  (cytoplasm)
   Genes: WP_003875492.1 or WP_040963275.1 or WP_015632559.1 or MAP4_RS10875 or WP_003874259.1 or WP_003875122.1 or MAP4_RS00990 or WP_016705823.1 or WP_003875763.1 or WP_010948959.1 or MAP4_RS08195 or MAP4_RS00530 or MAP4_RS08730 or WP_015632651.1 or WP_003875945.1 or MAP4_RS08190 or WP_003874510.1 or MAP4_RS01255 or WP_015632618.1 or MAP4_RS15450 or MAP4_RS05090 or WP_003873756.1 or MAP4_RS07400 or WP_003875944.1 or MAP4_RS16255 or MAP4_RS20280

4. Aspartate 1-Decarboxylase, EC 4.1.1.11, 4.1.1.15
   L-aspartate + proton → beta-alanine + Carbon dioxide  (cytoplasm)
   Genes: 1199187.3.3506.peg

5. B-alanine-pyruvate aminotransferase, EC 2.6.1.18
   beta-alanine + Pyruvate ⇌ L-alanine + 3-oxopropanoate  (cytoplasm)
   Genes: MAP4_RS01590

6. beta-Alanyl-N(pai)-methyl-L-histidine hydrolase
   Anserine + Water ⇌ 3-Methylhistidine + beta-alanine  (cytoplasm)
   Genes: MAP4_RS04045 or MAP4_RS11840 or MAP4_RS15645 or MAP4_RS15700

7. N-(D-1-carboxyethyl)-beta-alanine:NAD+ oxidoreductase(beta-alanine-forming)
   beta-Alanopine + Water + Nicotinamide adenine dinucleotide ⇌ beta-alanine + proton + Nicotinamide adenine dinucleotide - reduced + Pyruvate  (cytoplasm)
   Genes: WP_003875189.1 or MAP4_RS04640

8. beta-Alanyl-CoA cmmonia-lyase
   beta-Alanyl-CoA ⇌ proton + Ammonium + acryloyl-CoA(4-)  (cytoplasm)
   Genes: WP_003876282.1 or MAP4_RS12350

9. Beta-Aminopropion Aldehyde:NAD+ Oxidoreductase
   beta-Aminopropion aldehyde + Water + Nicotinamide adenine dinucleotide → beta-alanine + 2 proton + Nicotinamide adenine dinucleotide - reduced  (cytoplasm)
   Genes: WP_003873756.1 or MAP4_RS05090 or MAP4_RS15450 or WP_015632618.1 or MAP4_RS16255 or MAP4_RS20280 or WP_003875944.1 or MAP4_RS07400 or WP_003875945.1 or WP_003874510.1 or MAP4_RS01255 or MAP4_RS08190 or WP_010948959.1 or WP_003875763.1 or WP_015632651.1 or MAP4_RS00530 or MAP4_RS08730 or MAP4_RS08195 or WP_003875492.1 or WP_016705823.1 or WP_003875122.1 or MAP4_RS00990 or WP_003874259.1 or MAP4_RS10875 or WP_040963275.1 or WP_015632559.1